Gut microbiome atlas model msp_0903: Drug metabolism - other enzymes
Organism: Oscillibacter sp. 57 20 (metagenomic species pangenome msp_0903)
11 reactions.
The model file names no subsystems; reactions are grouped by the subsystem or pathway that their identifiers have in BiGG, VMH, KEGG or MetaCyc, so a group may be only a fragment of its pathway.

1. 5'-deoxy-5-fluorocytidine aminohydrolase (rxn11749), EC 3.5.4.5
   NH3 + Doxifluridine -> H2O + H+ + 5'-Deoxy-5-fluorocytidine  (cytosol)

2. 5,6-dihydro-5-fluorouracil amidohydrolase (rxn11755), EC 3.5.2.2
   H2O + 5-Fluorodihydrouracil -> H+ + 2-Fluoro-3-ureidopropionic acid  (cytosol)

3. 5-fluorouridine:phosphate alpha-D-ribosyltransferase (rxn11757), EC 2.4.2.3
   Ribose 1-phosphate + 5-FU <-> Phosphate + H+ + 5-Fluorouridine  (cytosol)

4. ATP:5-fluorouridine 5'-phosphotransferase (rxn11760), EC 2.7.1.48
   ATP + 5-Fluorouridine <-> ADP + 5-Fluorouridine monophosphate  (cytosol)

5. 5-fluorouridine monophosphate:diphosphate (rxn11759), EC 2.4.2.10
   PRPP + 5-FU -> PPi + 5-Fluorouridine monophosphate  (cytosol)

6. ATP:5-fluorodeoxyuridine 5'-phosphotransferase (rxn11761), EC 2.7.1.21
   ATP + Floxuridine -> ADP + 5-Fluorodeoxyuridine monophosphate  (cytosol)

7. 6-thioinosine 5'-monophosphate:diphosphate (rxn11765), EC 2.4.2.8
   PRPP + Mercaptopurine <-> PPi + 6-Thioinosine 5'-monophosphate  (cytosol)

8. 6-thioinosine 5'-monophosphate:NAD+ oxidoreductase (rxn11768), EC 1.1.1.205
   H2O + NAD + 6-Thioinosine 5'-monophosphate <-> NADH + H+ + 6-Thioxanthine 5'-monophosphate  (cytosol)

9. 6-methylthiopurine 5'-monophosphate ribonucleotide:diphosphate (rxn11766), EC 2.4.2.8
   PRPP + 6-Methylmercaptopurine -> PPi + 6-Methylthioinosine-5'-monophosphate  (cytosol)

10. 6-thioguanosine monophosphate:diphosphate (rxn11773), EC 2.4.2.8
   PRPP + Thioguanine <-> PPi + 6-Thioguanosine monophosphate  (cytosol)

11. 6-thioxanthine 5'-monophosphate:L-glutamine amido-ligase (rxn11772), EC 6.3.5.2
   PPi + AMP + L-Glutamate + H+ + 6-Thioguanosine monophosphate -> H2O + ATP + L-Glutamine + 6-Thioxanthine 5'-monophosphate  (cytosol)